Alternate Carbon and Nitrogen source, Amines and Polyamines Metabolism in an organism or community that the file does not name
Subsystem of SRR9220259.asm1 (Gibbons-Lab/2021_microbiome_course_data), a genome-scale metabolic model of an organism or community that the file does not name. It holds 21 reactions and 14 genes.
The model file names no subsystems; reactions are grouped by the subsystem or pathway that their identifiers have in BiGG, VMH, KEGG or MetaCyc, so a group may be only a fragment of its pathway.

1. Betaine-aldehyde dehydrogenase (BETALDHy), EC 1.2.1.8
   Betaine aldehyde + H2O + Nicotinamide adenine dinucleotide phosphate → Glycine betaine + 2 H+ + Nicotinamide adenine dinucleotide phosphate - reduced  (cytosol)
   Genes: k141_3_33

2. Glycine betaine demethylase (GBDM)
   Glycine betaine + H2O + O2 → N,N-Dimethylglycine + Formaldehyde + Hydrogen peroxide  (cytosol)
   Genes: k141_189_16

3. Dimethylglycine dehydrogenase (DMGDH2)
   N,N-Dimethylglycine + H2O + Nicotinamide adenine dinucleotide ⇌ Formaldehyde + H+ + Nicotinamide adenine dinucleotide - reduced + Sarcosine  (cytosol)
   Genes: k141_195_178 and k141_41_109

4. Sarcosine oxidase  tetrahydrofolate dependent (SARCOX2)
   O2 + Sarcosine + 5,6,7,8-Tetrahydrofolate → Glycine + Hydrogen peroxide + 5,10-Methylenetetrahydrofolate  (cytosol)
   Genes: k141_174_21

5. CHOLINE-SULFATASE-RXN (CHOLSH), EC 3.1.6.6
   Choline sulfate + H2O → Choline + H+ + Sulfate  (cytosol)
   Genes: k141_255_97

6. Creatinase (CREAT)
   Creatine cytosol + H2O → Sarcosine + Urea  (cytosol)
   Genes: k141_75_18

7. Carnitine 3 dehydrogenase (CRNDH)
   L-Carnitine + Nicotinamide adenine dinucleotide → 3 dehydrocarnitine + H+ + Nicotinamide adenine dinucleotide - reduced  (cytosol)

8. 3 oxoacid CoA transferase  Succinyl CoA dehydrocarnitine (OCOAT4)
   3 dehydrocarnitine + Succinyl-CoA → 3 dehydrocarnitine coenzyme A + Succinate  (cytosol)
   Genes: k141_96_31 and k141_96_32

9. Glycine betaine CoA C acetyltransferase (GLYBACT1r)
   Coenzyme A + 3 dehydrocarnitine coenzyme A ⇌ Acetyl-CoA + Glycine betaine coenzyme A  (cytosol)
   Genes: k141_220_29

10. Glycine betaine CoA thioesterase (GLYBCOAT)
   Glycine betaine coenzyme A + H2O → Coenzyme A + Glycine betaine + H+  (cytosol)

11. Gamma glutamyl delta amino valeric acid hydrolase (GG15DAPAH)
   Gamma glutamyl gamma delta Aminovalerate acid + H2O → 5-Aminopentanoate + L-Glutamate  (cytosol)
   Genes: k141_216_49

12. Gamma glutamyl cadaverine synthase (GG15DAPS)
   1,5-Diaminopentane + ATP + L-Glutamate → ADP + Gamma glutamyl cadaverine synthase + H+ + Phosphate  (cytosol)
   Genes: k141_216_48

13. Gamma glutamyl cadaverine oxidase (GG15DAPO)
   Gamma glutamyl cadaverine synthase + H2O + O2 → Gamma glutamyl delta Aminopentanal + Hydrogen peroxide + Ammonium  (cytosol)
   Genes: k141_216_52

14. Gamma glutamyl delta aminovalerate dehydrogenase (GG15DAPDxr)
   Gamma glutamyl delta Aminopentanal + H2O + Nicotinamide adenine dinucleotide ⇌ Gamma glutamyl gamma delta Aminovalerate acid + 2 H+ + Nicotinamide adenine dinucleotide - reduced  (cytosol)
   Genes: k141_216_51

15. Gamma glutamyl diaminopropane synthase (GGDAPS)
   1 3 Diaminopropane + ATP + L-Glutamate → ADP + Gamma glutamyl diaminopropane + H+ + Phosphate  (cytosol)
   Genes: k141_216_48

16. Gamma glutamyl diaminopropane oxidase (GGDAPO)
   Gamma glutamyl diaminopropane + H2O + O2 → Gamma glutamyl beta Aminopropion aldehyde + Hydrogen peroxide + Ammonium  (cytosol)
   Genes: k141_216_52

17. Gamma glutamyl beta aminopropionate dehydrogenase (GGDAPDxr)
   Gamma glutamyl beta Aminopropion aldehyde + H2O + Nicotinamide adenine dinucleotide ⇌ Gamma glutamyl gamma beta Aminopropionate + 2 H+ + Nicotinamide adenine dinucleotide - reduced  (cytosol)
   Genes: k141_216_51

18. Gamma glutamyl beta aminopropionic acid hydrolase (GGDAPAH)
   Gamma glutamyl gamma beta Aminopropionate + H2O → Beta-Alanine + L-Glutamate  (cytosol)
   Genes: k141_216_49

19. Gamma glutamyl spermidine synthase (GGSPMDS)
   ATP + L-Glutamate + Spermidine → ADP + Gamma glutamyl spermidine + H+ + Phosphate  (cytosol)
   Genes: k141_216_48

20. Gamma glutamyl spermidine oxidase (GGSPMDO)
   Gamma glutamyl spermidine + H2O + O2 → 1 3 Diaminopropane + Gamma-glutamyl-gamma-butyraldehyde + Hydrogen peroxide  (cytosol)
   Genes: k141_216_52

21. Gamma glutamyl gamma aminobutyric acid dehydrogenase (GGGABADxr)
   Gamma-glutamyl-gamma-butyraldehyde + H2O + Nicotinamide adenine dinucleotide ⇌ Gamma-glutamyl-gamma aminobutyric acid + 2 H+ + Nicotinamide adenine dinucleotide - reduced  (cytosol)
   Genes: k141_216_51